SRR9220433.asm1 (Gibbons-Lab/2021_microbiome_course_data): genome-scale metabolic model of an organism or community that the file does not name
File SRR9220433.asm1.xml.gz in the GitHub repository Gibbons-Lab/2021_microbiome_course_data.
Description: This model was built with CarveMe version 1.5.1

The model has 3897 reactions, 2155 metabolites and 1570 genes. Metabolites by compartment: cytosol 1246, periplasm 465, extracellular space 444.
The model file names no subsystems; reactions are grouped by the subsystem or pathway that their identifiers have in BiGG, VMH, KEGG or MetaCyc, so a group may be only a fragment of its pathway.

Subsystems (reactions, genes):
- Exchange and demand reactions: 439, 0
- Transport, Inner Membrane: 399, 325
- Transport, Outer Membrane Porin: 282, 11
- Transport: 219, 245
- Alternate Carbon Metabolism: 207, 245
- Glycerophospholipid metabolism: 161, 29
- Cofactor and Prosthetic Group Biosynthesis: 160, 183
- Nucleotide Salvage Pathway: 150, 124
- Fatty Acid Metabolism: 141, 14
- Inorganic Ion Transport and Metabolism: 105, 117
- Transport, Outer Membrane: 85, 27
- PHAs Metabolism: 73, 3
- Transport, extracellular: 63, 73
- Oxidative Phosphorylation: 60, 118
- Arginine and proline metabolism: 57, 54
- Membrane Lipid Metabolism: 57, 21
- Cell Envelope Biosynthesis: 53, 41
- Nucleotide Metabolism: 47, 20
- Reactions with no subsystem: 46, 48
- Amino Acid Metabolism: 44, 20
- Murein Recycling: 38, 46
- Methionine Metabolism: 33, 26
- Glycolysis / Gluconeogenesis: 32, 61
- Purine and Pyrimidine Biosynthesis: 31, 35
- Nitrogen metabolism: 26, 34
- Tyrosine, Tryptophan, and Phenylalanine Metabolism: 24, 36
- Transport, ABC system: 22, 23
- Cofactor and Prosthetic Group Metabolism: 22, 28
- Valine, leucine, and isoleucine metabolism: 21, 29
- Cysteine Metabolism: 20, 38
- Pyruvate metabolism: 20, 41
- Alternate Carbon and Nitrogen source, Amines and Polyamines Metabolism: 20, 13
- Citric Acid Cycle: 19, 41
- Transport, solvent extrusion: 18, 11
- Threonine and Lysine Metabolism: 18, 31
- Glycine and Serine Metabolism: 17, 29
- Folate Metabolism: 17, 22
- Carbohydrates and related molecules: 17, 13
- Amino acids and related molecules: 16, 16
- Pentose phosphate pathway: 15, 26
- Murein Biosynthesis: 15, 19
- Alternate Carbon and Nitrogen source, Dipeptide Metabolism: 14, 2
- Butanoate metabolism: 14, 21
- Starch and sucrose metabolism: 13, 13
- ATP-driven transport: 13, 17
- Histidine metabolism: 13, 14
- 4 hydroxyphenylacetate catabolism: 11, 9
- Energy Production and Conversion: 11, 9
- Valine, leucine and isoleucine degradation: 11, 16
- Purine metabolism: 11, 10
- Lysine metabolism: 11, 11
- Xenobiotic tolerance: 11, 6
- Aromatic Compounds Degradation, Toluene Pathway: 10, 1
- Carbohydrate Metabolism: 10, 8
- Alanine and Aspartate Metabolism: 10, 20
- Alternate Carbon and Nitrogen source, D Amino acids Metabolism: 9, 2
- Glutamate metabolism: 9, 21
- Fructose and mannose metabolism: 8, 14
- Methylglyoxal Metabolism: 8, 17
- Lipid Metabolism: 8, 7
- Phenylalanine, tyrosine and tryptophan biosynthesis: 8, 8
- Glycine, serine and threonine metabolism: 8, 16
- Aromatic Compound degradation: 8, 7
- Pyrimidine metabolism: 8, 7
- Phosphate and sulfur: 8, 3
- Anaplerotic Reactions: 8, 11
- Metabolite Repair: 8, 2
- Central Metabolism: 7, 12
- Lysine biosynthesis: 7, 5
- Lipids: 7, 11
- Fatty Acid Degradation: 7, 10
- Vitamins and Cofactor Biosynthesis: 7, 6
- Nucleotides: 7, 7
- Secondary transporters: 7, 10
- Energy Metabolism: 7, 15
- Fatty acid activation: 7, 7
- Iron uptake and metabolism: 7, 9
- Glyoxylate Metabolism: 6, 11
- Heavy Metal Tolerance: 6, 3
- Terpenoid backbone biosynthesis: 6, 4
- Polyprenyl Metabolism: 6, 4
- Nucleotides and nucleic acids: 5, 5
- Propanoate metabolism: 5, 4
- Redox Metabolism: 5, 9
- Sulfur metabolism: 5, 5
- Alternate Carbon and Nitrogen source, Nucleotide Metabolism: 5, 2
- PEP-dependent transporter: 5, 12
- Membrane bioenergetics: 5, 16
- Glyoxylate and dicarboxylate metabolism: 5, 11
- Folate biosynthesis: 5, 5
- Pyrimidine catabolism: 5, 3
- NAD Metabolism: 5, 6
- Glycolysis: 4, 3
- Aromatic Acid Breakdown: 4, 8
- Selenoamino acid metabolism: 4, 6
- TCA cycle: 4, 8
- Galactose metabolism: 4, 3
- Fatty acid synthesis: 4, 7
- Xylan Metabolism: 4, 1
- penicillin breakdown: 3, 4
- Riboflavin metabolism: 3, 7
- Phosphonate and phosphinate metabolism: 3, 1
- Purine metabolism (De novo): 3, 4
- Glycerolipid metabolism: 3, 10
- Vitamin B12 and protoheme metabolism: 3, 2
- Nicotinate and nicotinamide metabolism: 3, 2
- Cell Envelope Biosynthesis, Cellulose Metabolism: 3, 5
- Lysine degradation: 3, 4
- One carbon pool by folate: 3, 5
- Oxidoreduction of electron transfer metabolites: 3, 5
- Alternate Carbon source: 3, 5
- Glutathione metabolism: 3, 4
- Respiratory chain: 3, 11
- Inorganic polyphosphates metabolism: 3, 2
- Channel-type facilitator: 3, 9
- Cell Wall/Membrane/Envelope Metabolism: 3, 3
- Alternate Carbon: 2, 2
- Pantothenate and CoA biosynthesis: 2, 2
- Ubiquinone and other terpenoid-quinone biosynthesis: 2, 2
- Thiamine metabolism: 2, 2
- Coenzymes and prosthetic groups: 2, 2
- Stickland Reaction: 2, 2
- beta-Alanine metabolism: 2, 2
- Alternate Carbon and Nitrogen source, Ectoine Metabolism: 2, 2
- ROS Detoxification: 2, 5
- Glycerolipid Synthesis: 2, 2
- Other Amino Acid Metabolism: 2, 3
- Sulfite metabolism: 2, 4
- Putative Transporters: 2, 2
- Glucan Metabolism: 2, 1
- Tyrosine metabolism: 2, 2
- Transport of unknown mechanism: 2, 1
- Mannitol Metabolism: 2, 1
- Nitrite metabolism: 2, 2
- Biomass and maintenance functions: 2, 2
- Tryptophan metabolism: 2, 5
- Gluconeogenesis: 2, 4
- Phenylalanine metabolism: 2, 1
- Vitamin B6 metabolism: 2, 3
- Aminosugar metabolism: 2, 3
- Alanine, aspartate and glutamate metabolism: 1, 2
- Aromatic Compounds Degradation, B Ketoadipate pathway: 1, 2
- Benzoate degradation: 1, 2
- Urea cycle and metabolism of amino groups: 1, 1
- PHB byosynthesis: 1, 1
- Aminosugars metabolism: 1, 1
- Amino acid metabolism: Valine, Leucine and Isoleucine biosynthesis: 1, 3
- Alternate Carbon, Butanediol Metabolism: 1, 2
- Vitamins & Cofactor Biosynthesis: 1, 0
- IMP Biosynthesis: 1, 2
- Ubiquinone Biosynthesis: 1, 1
- Cofactor and Prosthetic Group Biosynthesis, Pantothenate and CoA Biosynthesis: 1, 1
- Urea cycle/amino group metabolism: 1, 1
- ARG transport: 1, 1
- Carbon metabolism: 1, 2
- UTP/CTP de novo Synthesis: 1, 1
- Alternate Carbon, Ascorbate and Aldarate Metabolism: 1, 1
- Methionine Salvage: 1, 0
- Methane metabolism: 1, 10
- Photosynthesis: 1, 2
- Cholesterol metabolism: 1, 3
- Calvin cycle/Pentose phosphate pathway: 1, 1
- Hydrogen production: 1, 2
- Phenylacetyl-CoA pathway: 1, 1
- Teichoic acid biosynthesis: 1, 1
- Citrate cycle (TCA cycle): 1, 1
- Fatty acid elongation: 1, 7
- Laminarine Metabolism: 1, 1
- Cofactor and Prosthetic Group Biosynthesis, Terpenoid backbone biosynthesis: 1, 1
- Cysteine and methionine metabolism: 1, 1
- Inositol phosphate metabolism: 1, 1
- 1 2 Propanediol Catabolism: 1, 2
- Inositol Metabolism: 1, 1
- Cofactor biosynthesis: Folate biosynthesis: 1, 1
- Other: 1, 0
- NO3 transport: 1, 1
- D-Arginine and D-ornithine metabolism: 1, 1
- Porphyrin and chlorophyll metabolism: 1, 1
- Aromatic Compounds Degradation, Phenylacetyl CoA Catabolom: 1, 0
- Pyruvate metabolism/TCA Reactions: 1, 1
- Glyoxylate Biosynthesis: 1, 0
- Aromatic Compounds Degradation, Homogentisate pathway: 1, 0
- Phosphonate and phosphate metabolism: 1, 2
- CoA Biosynthesis: 1, 1
- Amino acid metabolism: Proline and Arginine metabolism: 1, 0
- Translation: 1, 2
- Raffinose Metabolism: 1, 1
- superoxide radicals degradation: 1, 1
- FUM transport: 1, 1
- Sulfur Cysteine and methionine metabolism: 1, 1
- UREA CYCLE: 1, 1

Biomass reaction Biomass reaction: 0.000223 10-Formyltetrahydrofolate + 0.513689 L-Alanine + 0.000223 S-Adenosyl-L-methionine + 0.295792 L-Arginine + 0.241055 L-Asparagine + 0.241055 L-Aspartate + 54.1248 ATP + 0.005205 Calcium + 0.005205 Chloride + 0.000576 Coenzyme A + 0.0001 Co2+ + 0.133508 CTP + 0.000709 Copper + 0.09158 L-Cysteine + 0.026166 DATP + 0.027017 DCTP + 0.027017 DGTP + 0.026166 DTTP + 0.000223 Flavin adenine dinucleotide oxidized + 0.006715 Fe2+ + 0.007808 Iron (Fe3+) + 0.26316 L-Glutamine + 0.26316 L-Glutamate + 0.612638 Glycine + 0.215096 GTP + 48.6015 H2O + 0.094738 L-Histidine + 0.290529 L-Isoleucine + 0.195193 Potassium + 0.450531 L-Leucine + 0.343161 L-Lysine + 0.153686 L-Methionine + 0.008675 Magnesium + 0.000223 5,10-Methylenetetrahydrofolate + 0.000691 Manganese + 0.0001 Menaquinol 8 + 0.001831 Nicotinamide adenine dinucleotide + 0.000447 Nicotinamide adenine dinucleotide phosphate + 0.185265 L-Phenylalanine + 0.221055 L-Proline + 0.000223 Pyridoxal 5'-phosphate + 0.000223 Riboflavin C17H20N4O6 + 0.215792 L-Serine + 0.004338 Sulfate + 0.000223 5,6,7,8-Tetrahydrofolate + 0.000223 Thiamine diphosphate + 0.253687 L-Threonine + 0.056843 L-Tryptophan + 0.137896 L-Tyrosine + 0.1 Undecaprenyl-diphospho-N-acetylmuramoyl-(N-acetylglucosamine)-L-ala-D-glu-meso-2,6-diaminopimeloyl-D-ala-D-ala + 0.144104 UTP + 0.423162 L-Valine + 0.000341 Zinc => 53.95 ADP + 53.95 H+ + 53.9457 Phosphate + 0.773903 Diphosphate